One subsystem of AGORA 1.03 Trueperella pyogenes MS249, a genome-scale metabolic model of Trueperella pyogenes MS249: 23 reactions and 13 genes.

- 2 ATP + L-glutamine + H2O + Bicarbonate => 2 ADP + Carbamoyl phosphate + L-glutamate(1-) + 2 H+ + phosphate in the cytosol. Carbamoyl-Phosphate Synthase (Glutamine-Hydrolysing) (EC 6.3.5.5), encoded by g.215043.CDS.1505 and g.215043.CDS.1471.
- L-aspartate(1-) + Carbamoyl phosphate => N-Carbamoyl-L-aspartate + H+ + phosphate in the cytosol. aspartate carbamoyltransferase (EC 2.1.3.2), encoded by g.215043.CDS.18.
- (S)-dihydroorotate + H2O <=> N-Carbamoyl-L-aspartate + H+ in the cytosol. Dihydroorotase (EC 3.5.2.3), encoded by g.215043.CDS.174.
- (S)-dihydroorotate + Ubiquinone-8 => Orotate + Ubiquinol-8 in the cytosol. dihydoorotic acid dehydrogenase (quinone8), encoded by g.215043.CDS.733.
- Orotate + 5-Phospho-alpha-D-ribose 1-diphosphate => Orotidine 5-phosphate + Diphosphate in the cytosol. Orotidine-5-phosphate pyrophosphate phosphoribosyltransferase, encoded by g.215043.CDS.88 or g.215043.CDS.442.
- H+ + Orotidine 5-phosphate => CO2 + UMP in the cytosol. Orotidine-5-Phosphate Decarboxylase (EC 4.1.1.23), encoded by g.215043.CDS.455.
- (S)-dihydroorotate + Menaquinone 8 => Menaquinol 8 + Orotate in the cytosol. dihydroorotic acid (menaquinone-8), encoded by g.215043.CDS.733.
- GTP + Thymidine => dTMP + GDP + H+ in the cytosol. thymidine kinase GTPThymidine, no gene assigned.
- ATP + Uridine => ADP + H+ + UMP in the cytosol. Uridine Kinase (ATP:Uridine) (EC 2.7.1.213, 2.7.1.48), encoded by g.215043.CDS.811.
- Cytidine + dCTP => CMP + dCDP + H+ in the cytosol. cytidine kinase (dCTP:Cytidine), encoded by g.215043.CDS.811.
- Cytidine + dUTP => CMP + dUDP + H+ in the cytosol. cytidine kinase (dUTP:Cytidine), encoded by g.215043.CDS.811.
- Cytidine + dATP => CMP + dADP + H+ in the cytosol. cytidine kinase (dATP:Cytidine), encoded by g.215043.CDS.811.
- Cytidine + dGTP => CMP + dGDP + H+ in the cytosol. cytidine kinase (dGTP:Cytidine), encoded by g.215043.CDS.811.
- Cytidine + dTTP => CMP + dTDP + H+ in the cytosol. cytidine kinase (dTTP:Cytidine), encoded by g.215043.CDS.811.
- GTP + Uridine => GDP + H+ + UMP in the cytosol. uridine kinase (GTP:Uridine) (EC 2.7.1.48), encoded by g.215043.CDS.811.
- ITP(3-) + Uridine => H+ + IDP(3-) + UMP in the cytosol. Urik3 (EC 2.7.1.48), encoded by g.215043.CDS.811.
- Uridine + UTP => H+ + UDP + UMP in the cytosol. uridine kinase (UTP:Uridine), encoded by g.215043.CDS.811.
- dCTP + Uridine => dCDP + H+ + UMP in the cytosol. uridine kinase (dCTP:Uridine), encoded by g.215043.CDS.811.
- dUTP + Uridine => dUDP + H+ + UMP in the cytosol. uridine kinase (dUTP:Uridine), encoded by g.215043.CDS.811.
- dATP + Uridine => dADP + H+ + UMP in the cytosol. uridine kinase (dATP:Uridine), encoded by g.215043.CDS.811.
- dGTP + Uridine => dGDP + H+ + UMP in the cytosol. uridine kinase (dGTP:Uridine), encoded by g.215043.CDS.811.
- dTTP + Uridine => dTDP + H+ + UMP in the cytosol. uridine kinase (dTTP:Uridine), encoded by g.215043.CDS.811.
- alpha-D-Ribose 5-phosphate + uracil <=> H2O + Pseudouridine 5-phosphate in the cytosol. yUMP synthetase, encoded by (g.215043.CDS.942 and g.215043.CDS.1272) or unknown genes and g.215043.CDS.394 and g.215043.CDS.1436 and unknown gene).

Subsystem: Pyrimidine synthesis